Threonine and Lysine Metabolism in an organism or community that the file does not name
Subsystem of pathway_annotated_M_model (cdalldorf/coralme), a genome-scale metabolic model of an organism or community that the file does not name. It holds 16 reactions and 17 genes.
The model file names no subsystems; reactions are grouped by the subsystem or pathway that their identifiers have in BiGG, VMH, KEGG or MetaCyc, so a group may be only a fragment of its pathway.

- L-Aspartate + ATP <-> 4-Phospho-L-aspartate + ADP in the cytosol. Aspartate kinase (EC 2.7.2.4), encoded by G_PA14_52580.
- L-Aspartate 4-semialdehyde + NADP+ + Phosphate <-> 4-Phospho-L-aspartate + H+ + NADPH in the cytosol. Aspartate-semialdehyde dehydrogenase (EC 1.2.1.11), encoded by G_PA14_23800.
- L-Allo-threonine + NADP+ <-> L-2-Amino-3-oxobutanoate + H+ + NADPH in the cytosol. L-allo-threonine dehydrogenase (EC 1.1.1.381), encoded by G_PA14_47060.
- L-2-Amino-3-oxobutanoate + H+ -> Aminoacetone + CO2 in the cytosol. L-2-amino-3-oxobutanoate decarboxylation (spontaneous) (EC 1.1.1.381), encoded by PA_s0001.
- Aminoacetone + H+ + NADH <-> 1-Aminopropan-2-ol + NAD+ in the cytosol. Aminopropanol dehydrogenase reversible (EC 1.1.1.75, 2.3.1.37), no gene assigned.
- ATP + L-Homoserine -> ADP + H+ + O-Phospho-L-homoserine in the cytosol. Homoserine kinase (EC 2.7.1.39, 3.1.3.3), encoded by G_PA14_72510 or G_PA14_41830.
- H2O + O-Phospho-L-homoserine -> Phosphate + L-Threonine in the cytosol. Threonine synthase (EC 4.2.3.1), encoded by G_PA14_16090.
- H2O + N-Succinyl-LL-2,6-diaminoheptanedioate -> LL-2,6-Diaminoheptanedioate + Succinate in the cytosol. Succinyl-diaminopimelate desuccinylase (EC 3.5.1.18), encoded by G_PA14_49380.
- LL-2,6-Diaminoheptanedioate <-> Meso-2,6-Diaminoheptanedioate in the cytosol. Diaminopimelate epimerase (EC 5.1.1.7), encoded by G_PA14_69690.
- Meso-2,6-Diaminoheptanedioate + H+ -> CO2 + L-Lysine in the cytosol. Diaminopimelate decarboxylase (EC 4.1.1.20), encoded by G_PA14_69670.
- H+ + L-Lysine -> 1,5-Diaminopentane + CO2 in the cytosol. Lysine decarboxylase (EC 4.1.1.18, 4.1.1.19), encoded by G_PA14_41020.
- 2-Oxoglutarate + N-Succinyl-LL-2,6-diaminoheptanedioate <-> L-Glutamate + N-Succinyl-2-L-amino-6-oxoheptanedioate in the cytosol. Succinyldiaminopimelate transaminase (EC 2.6.1.17, 2.6.1.11), encoded by G_PA14_17030 or G_PA14_06920.
- L-Homoserine + NADP+ <-> L-Aspartate 4-semialdehyde + H+ + NADPH in the cytosol. Homoserine dehydrogenase (NADPH) (EC 1.1.1.3), encoded by G_PA14_16070.
- L-Aspartate 4-semialdehyde + Pyruvate -> 2,3-Dihydrodipicolinate + 2 H2O + H+ in the cytosol. Dihydrodipicolinate synthase (EC 2.5.1.72, 4.3.3.7), encoded by G_PA14_51270.
- 2,3-Dihydrodipicolinate + H+ + NADPH -> NADP+ + 2,3,4,5-Tetrahydrodipicolinate in the cytosol. Dihydrodipicolinate reductase (NADPH) (EC 1.3.1.26, 1.17.1.8), encoded by G_PA14_62940.
- H2O + Succinyl-CoA + 2,3,4,5-Tetrahydrodipicolinate -> CoA + N-Succinyl-2-L-amino-6-oxoheptanedioate in the cytosol. Tetrahydrodipicolinate succinylase (EC 2.3.1.117), encoded by G_PA14_16950.

Genes: G_PA14_52580, G_PA14_47060, G_PA14_69670, G_PA14_69690, G_PA14_62940, G_PA14_51270, G_PA14_72510, G_PA14_41830, G_PA14_41020, G_PA14_49380, G_PA14_17030, G_PA14_06920, G_PA14_16950, G_PA14_16090, G_PA14_23800, PA_s0001, G_PA14_16070